P3_G8 (Mvgnu/glyclact): Phenylalanine metabolism
Organism: an organism or community that the file does not name
4 reactions and 8 genes.
The model file names no subsystems; reactions are grouped by the subsystem or pathway that their identifiers have in BiGG, VMH, KEGG or MetaCyc, so a group may be only a fragment of its pathway.

- H2O + O2 + Phenethylamine → Hydrogen peroxide + Ammonium + Phenylacetaldehyde in the cytosol. Phenethylamine oxidase (EC 1.4.3.21, 1.4.3.22, 1.4.3.4, 1.4.3.6), encoded by MAJGOJGM_02619.
- Hydrogen + O2 + Phenylacetyl-CoA → 1,2-Dihydroxy-1,2-dihydrophenylacetyl-CoA in the cytosol. Phenylacetyl-CoA oxygenase/reductase, encoded by MAJGOJGM_02409 and MAJGOJGM_02410 and MAJGOJGM_02411 and MAJGOJGM_02413.
- FAD + H2O + D-phenylalanine + 2 H+ → FADH2 + Ammonium + Phenylpyruvate in the cytosol. D Amino acid dehydrogenase  phe D, encoded by MAJGOJGM_02758 or MAJGOJGM_03965.
- O2 + Phenylpyruvate → 2-Hydroxyphenylacetate + CO2 in the cytosol. Phenylpyruvate:oxygen oxidoreductase (hydroxylating,decarboxylating) (EC 1.13.11.27), encoded by MAJGOJGM_00113.

Genes: MAJGOJGM_02619, MAJGOJGM_02409, MAJGOJGM_02410, MAJGOJGM_02411, MAJGOJGM_02413, MAJGOJGM_02758, MAJGOJGM_03965, MAJGOJGM_00113